One subsystem of Lactobacillus plantarum strain PS128 (Tjmoutinho/Lactobacillus), a genome-scale metabolic model of Lactiplantibacillus plantarum: 10 reactions and 11 genes.
The model file names no subsystems; reactions are grouped by the subsystem or pathway that their identifiers have in BiGG, VMH, KEGG or MetaCyc, so a group may be only a fragment of its pathway.

- H2O + Glycerophosphocholine => H+ + Glycerol-3-phosphate + Choline in the cytosol. sn-Glycero-3-phosphocholine glycerophosphohydrolase (EC 3.1.4.2, 3.1.4.46), encoded by 1590_._148_._peg_._2625 or 1590_._148_._peg_._692 or 1590_._148_._peg_._904.
- O2 + Glycerol-3-phosphate => H2O2 + Glycerone-phosphate in the cytosol. sn-Glycerol-3-phosphate:oxygen 2-oxidoreductase (EC 1.1.3.21), encoded by 1590_._148_._peg_._1682.
- NADP + Glycerol-3-phosphate <=> NADPH + H+ + Glycerone-phosphate in the cytosol. sn-Glycerol-3-phosphate:NADP+ 2-oxidoreductase (EC 1.1.1.94), encoded by 1590_._148_._peg_._1402 or 1590_._148_._peg_._1402.
- NAD + Glycerol-3-phosphate <=> NADH + H+ + Glycerone-phosphate in the cytosol. sn-Glycerol-3-phosphate:NAD+ 2-oxidoreductase (EC 1.1.1.8, 1.1.1.94), encoded by 1590_._148_._peg_._1402 or 1590_._148_._peg_._1402.
- Glycerone-phosphate + Acyl-CoA <=> CoA + Acylglycerone phosphate in the cytosol. Acyl-CoA:glycerone-phosphate O-acyltransferase (EC 2.3.1.42), encoded by 1590_._148_._peg_._2590.
- H2O + Glycerophosphoethanolamine <=> H+ + Glycerol-3-phosphate + Aminoethanol in the cytosol. sn-Glycero-3-phosphoethanolamine glycerophosphohydrolase (EC 3.1.4.2, 3.1.4.46), encoded by 1590_._148_._peg_._2625 or 1590_._148_._peg_._692 or 1590_._148_._peg_._904.
- CTP + Glycerol-3-phosphate <=> PPi + CDPglycerol in the cytosol. CTP:sn-glycerol-3-phosphate cytidylyltransferase (EC 2.7.7.39), encoded by 1590_._148_._peg_._1787 or 1590_._148_._peg_._968.
- Aminoethanol <=> NH3 + Acetaldehyde in the cytosol. ethanolamine ammonia-lyase (acetaldehyde-forming) (EC 4.3.1.7), encoded by 1590_._148_._peg_._3199.
- ATP + Choline <=> ADP + H+ + Phosphocholine in the cytosol. ATP:choline phosphotransferase (EC 2.7.1.32), encoded by 1590_._148_._peg_._556.
- CTP + Phosphoethanolamine <=> PPi + CDPethanolamine in the cytosol. CTP:ethanolamine-phosphate cytidylyltransferase (EC 2.7.7.14), encoded by 1590_._148_._peg_._733.

Genes: 1590_._148_._peg_._3199, 1590_._148_._peg_._1682, 1590_._148_._peg_._1402, 1590_._148_._peg_._2625, 1590_._148_._peg_._692, 1590_._148_._peg_._904, 1590_._148_._peg_._733, 1590_._148_._peg_._556, 1590_._148_._peg_._2590, 1590_._148_._peg_._1787, 1590_._148_._peg_._968

Subsystem: Glycerophospholipid metabolism